One subsystem of sci_secondary_model (kaist-sbml/gem), a genome-scale metabolic model of Streptomyces coelicolor A3(2): 5 reactions and 5 genes.
The model file names no subsystems; reactions are grouped by the subsystem or pathway that their identifiers have in BiGG, VMH, KEGG or MetaCyc, so a group may be only a fragment of its pathway.

reaction | equation | compartment | EC | gene rule | PMID
malate synthase | Acetyl-CoA + Glyoxylate + H2O -> CoA + H+ + L-Malate | cytoplasm | 2.3.3.9 | B446_RS29370 or B446_RS29370 | -
malic enzyme (NAD) | L-Malate + NAD+ -> CO2 + NADH + Pyruvate | cytoplasm | 1.1.1.38, 1.1.1.39 | B446_RS15370 or B446_RS24885 | -
malic enzyme (NADP) | L-Malate + NADP+ -> CO2 + NADPH + Pyruvate | cytoplasm | 1.1.1.40 | B446_RS15370 or B446_RS24885 | -
inorganic diphosphatase | H2O + Diphosphate -> H+ + 2 Phosphate | cytoplasm | 3.6.1.1 | B446_RS20750 | -
phosphoenolpyruvate carboxylase | CO2 + H2O + Phosphoenolpyruvate -> H+ + Oxaloacetate + Phosphate | cytoplasm | 4.1.1.31 | B446_RS16225 | -

Subsystem: Anaplerotic Reactions